One subsystem of Lactobacillus rhamnosus strain Lrh19 (Tjmoutinho/Lactobacillus), a genome-scale metabolic model of Lacticaseibacillus rhamnosus: 12 reactions and 13 genes.
The model file names no subsystems; reactions are grouped by the subsystem or pathway that their identifiers have in BiGG, VMH, KEGG or MetaCyc, so a group may be only a fragment of its pathway.

reaction | equation | compartment | EC | gene rule | PMID
Succinate-semialdehyde:NADP+ oxidoreductase | H2O + NADP + 4-Oxobutanoate -> NADPH + Succinate + 2 H+ | cytosol | 1.2.1.16, 1.2.1.79 | 47715_._146_._peg_._2852 | -
N-Acetyl-L-aspartate amidohydrolase | H2O + N-Acetyl-L-aspartate <-> Acetate + L-Aspartate | cytosol | 3.5.1.15 | 47715_._146_._peg_._86 | -
L-Aspartate:2-oxoglutarate aminotransferase | 2-Oxoglutarate + L-Aspartate <-> L-Glutamate + Oxaloacetate | cytosol | 2.6.1.1 | 47715_._146_._peg_._2320 or 47715_._146_._peg_._856 | -
L-Glutamate:ammonia ligase (ADP-forming) | ATP + NH3 + L-Glutamate -> ADP + Phosphate + L-Glutamine + H+ | cytosol | 6.3.1.2 | 47715_._146_._peg_._2957 | -
L-Glutamate:NADP+ oxidoreductase (transaminating) | NADP + 2 L-Glutamate <-> NADPH + 2-Oxoglutarate + L-Glutamine + H+ | cytosol | 1.4.1.13 | 47715_._146_._peg_._982 and 47715_._146_._peg_._983 | -
L-Glutamate:NADP+ oxidoreductase (deaminating) | H2O + NADP + L-Glutamate <-> NADPH + NH3 + 2-Oxoglutarate + H+ | cytosol | 1.4.1.3, 1.4.1.4 | 47715_._146_._peg_._1569 | -
L-Citrulline:L-aspartate ligase (AMP-forming) | ATP + L-Aspartate + Citrulline <-> PPi + AMP + 2 H+ + L-Argininosuccinate | cytosol | 6.3.4.5 | 47715_._146_._peg_._31 | -
2-(Nomega-L-arginino)succinate arginine-lyase (fumarate-forming) | L-Argininosuccinate <-> L-Arginine + Fumarate | cytosol | 4.3.2.1 | 47715_._146_._peg_._30 | -
L-Aspartate ammonia-lyase | L-Aspartate <-> NH3 + Fumarate | cytosol | 3.5.1.38, 4.3.1.1 | 47715_._146_._peg_._1721 | -
Succinate-semialdehyde:NAD+ oxidoreductase | H2O + NAD + 4-Oxobutanoate -> NADH + Succinate + 2 H+ | cytosol | 1.2.1.16, 1.2.1.24 | 47715_._146_._peg_._2852 | -
Carbon-dioxide:ammonia ligase (ADP-forming,carbamate-phosphorylating) | H2O + 2 ATP + CO2 + NH3 <-> 2 ADP + Phosphate + 3 H+ + Carbamoylphosphate | cytosol | 6.3.4.16, 6.3.4.16- | 47715_._146_._peg_._966 | -
L-Asparagine amidohydrolase | H2O + L-Asparagine -> NH3 + L-Aspartate | cytosol | 3.5.1.1, 3.5.1.38 | 47715_._146_._peg_._1758 | -

Genes: 47715_._146_._peg_._2852, 47715_._146_._peg_._30, 47715_._146_._peg_._86, 47715_._146_._peg_._2957, 47715_._146_._peg_._966, 47715_._146_._peg_._1569, 47715_._146_._peg_._2320, 47715_._146_._peg_._856, 47715_._146_._peg_._31, 47715_._146_._peg_._982, 47715_._146_._peg_._983, 47715_._146_._peg_._1758, 47715_._146_._peg_._1721

Subsystem: Alanine, aspartate and glutamate metabolism